Valine, leucine and isoleucine degradation - Coxiella burnetii CbuG_Q212
KEGG pathway cbg00280
Organism: Coxiella burnetii CbuG_Q212 (Prokaryotes > Bacteria > other Gammaproteobacteria > Coxiella)
Derived from the reference map by orthology, which does not show that the pathway is active here.
Class: Metabolism > Amino acid metabolism

Leucine degradation, leucine => acetoacetate + acetyl-CoA (module M00036, complete in this genome):
1. L-Leucine <=> 4-Methyl-2-oxopentanoate. L-Leucine + 2-Oxoglutarate <=> 4-Methyl-2-oxopentanoate + L-Glutamate (R01090, EC 2.6.1.42). Catalysed by branched-chain amino acid aminotransferase: CbuG_1593.
2. 4-Methyl-2-oxopentanoate + Enzyme N6-(lipoyl)lysine => [Dihydrolipoyllysine-residue (2-methylpropanoyl)transferase] S-(3-methylbutanoyl)dihydrolipoyllysine. 4-Methyl-2-oxopentanoate + Thiamin diphosphate <=> 3-Methyl-1-hydroxybutyl-ThPP + CO2 (R07601, EC 1.2.4.4). Catalysed by 2-oxoisovalerate dehydrogenase E1 component subunit alpha: CbuG_1364; 2-oxoisovalerate dehydrogenase E1 component subunit beta: CbuG_1365. Then: 3-Methyl-1-hydroxybutyl-ThPP + Enzyme N6-(lipoyl)lysine <=> [Dihydrolipoyllysine-residue (2-methylpropanoyl)transferase] S-(3-methylbutanoyl)dihydrolipoyllysine + Thiamin diphosphate (R07602, EC 1.2.4.4). Catalysed by 2-oxoisovalerate dehydrogenase E1 component subunit alpha: CbuG_1364; 2-oxoisovalerate dehydrogenase E1 component subunit beta: CbuG_1365.
3. [Dihydrolipoyllysine-residue (2-methylpropanoyl)transferase] S-(3-methylbutanoyl)dihydrolipoyllysine => 3-Methylbutanoyl-CoA + Enzyme N6-(dihydrolipoyl)lysine. 3-Methylbutanoyl-CoA + Enzyme N6-(dihydrolipoyl)lysine <=> CoA + [Dihydrolipoyllysine-residue (2-methylpropanoyl)transferase] S-(3-methylbutanoyl)dihydrolipoyllysine (R04097, EC 2.3.1.168). Catalysed by 2-oxoisovalerate dehydrogenase E2 component (dihydrolipoyl transacylase): pdhC (CbuG_1366).
4. Enzyme N6-(dihydrolipoyl)lysine => Enzyme N6-(lipoyl)lysine. Enzyme N6-(dihydrolipoyl)lysine + NAD+ <=> Enzyme N6-(lipoyl)lysine + NADH + H+ (R07618, EC 1.8.1.4). Catalysed by dihydrolipoyl dehydrogenase: lpdA (CbuG_1549).
5. From the product of step 3: 3-Methylbutanoyl-CoA => 3-Methylcrotonyl-CoA. 3-Methylbutanoyl-CoA + FAD <=> 3-Methylcrotonyl-CoA + FADH2 (R04095, EC 1.3.8.4). Catalysed by isovaleryl-CoA dehydrogenase: CbuG_1032.
6. 3-Methylcrotonyl-CoA => 3-Methylglutaconyl-CoA. ATP + 3-Methylcrotonyl-CoA + HCO3- <=> ADP + Orthophosphate + 3-Methylglutaconyl-CoA (R04138, EC 6.4.1.4). Catalysed by 3-methylcrotonyl-CoA carboxylase alpha subunit: CbuG_1028; 3-methylcrotonyl-CoA carboxylase beta subunit: CbuG_1030.
7. 3-Methylglutaconyl-CoA <=> (S)-3-Hydroxy-3-methylglutaryl-CoA. (S)-3-Hydroxy-3-methylglutaryl-CoA <=> 3-Methylglutaconyl-CoA + H2O (R02085, EC 4.2.1.18). Catalysed by methylglutaconyl-CoA hydratase: CbuG_1029.
8. (S)-3-Hydroxy-3-methylglutaryl-CoA => Acetoacetate. (S)-3-Hydroxy-3-methylglutaryl-CoA <=> Acetyl-CoA + Acetoacetate (R01360, EC 4.1.3.4). Catalysed by hydroxymethylglutaryl-CoA lyase: leuA (CbuG_1475).

Further reactions:
  L-Leucine <=> 4-Methyl-2-oxopentanoate. L-Leucine + H2O + NAD+ <=> 4-Methyl-2-oxopentanoate + Ammonia + NADH + H+ (R01088, EC 1.4.1.9). Catalysed by leucine dehydrogenase: CbuG_1363.
  3-Methyl-2-oxobutanoic acid + Thiamin diphosphate => 2-Methyl-1-hydroxypropyl-ThPP. 3-Methyl-2-oxobutanoic acid + Thiamin diphosphate <=> 2-Methyl-1-hydroxypropyl-ThPP + CO2 (R07599, EC 1.2.4.4). Catalysed by 2-oxoisovalerate dehydrogenase E1 component subunit alpha: CbuG_1364; 2-oxoisovalerate dehydrogenase E1 component subunit beta: CbuG_1365.
  2-Methyl-1-hydroxypropyl-ThPP + Enzyme N6-(lipoyl)lysine <=> [Dihydrolipoyllysine-residue (2-methylpropanoyl)transferase] S-(2-methylpropanoyl)dihydrolipoyllysine + Thiamin diphosphate (R07600, EC 1.2.4.4). Catalysed by 2-oxoisovalerate dehydrogenase E1 component subunit alpha: CbuG_1364; 2-oxoisovalerate dehydrogenase E1 component subunit beta: CbuG_1365.
  (S)-3-Methyl-2-oxopentanoic acid + Thiamin diphosphate => 2-Methyl-1-hydroxybutyl-ThPP. (S)-3-Methyl-2-oxopentanoic acid + Thiamin diphosphate <=> 2-Methyl-1-hydroxybutyl-ThPP + CO2 (R07603, EC 1.2.4.4). Catalysed by 2-oxoisovalerate dehydrogenase E1 component subunit alpha: CbuG_1364; 2-oxoisovalerate dehydrogenase E1 component subunit beta: CbuG_1365.
  Enzyme N6-(lipoyl)lysine + 2-Methyl-1-hydroxybutyl-ThPP => [Dihydrolipoyllysine-residue (2-methylpropanoyl)transferase] S-(2-methylbutanoyl)dihydrolipoyllysine + Thiamin diphosphate. 2-Methyl-1-hydroxybutyl-ThPP + Enzyme N6-(lipoyl)lysine <=> [Dihydrolipoyllysine-residue (2-methylpropanoyl)transferase] S-(2-methylbutanoyl)dihydrolipoyllysine + Thiamin diphosphate (R07604, EC 1.2.4.4). Catalysed by 2-oxoisovalerate dehydrogenase E1 component subunit alpha: CbuG_1364; 2-oxoisovalerate dehydrogenase E1 component subunit beta: CbuG_1365.
  [Dihydrolipoyllysine-residue (2-methylpropanoyl)transferase] S-(2-methylbutanoyl)dihydrolipoyllysine => (S)-2-Methylbutanoyl-CoA + Enzyme N6-(dihydrolipoyl)lysine. (S)-2-Methylbutanoyl-CoA + Enzyme N6-(dihydrolipoyl)lysine <=> CoA + [Dihydrolipoyllysine-residue (2-methylpropanoyl)transferase] S-(2-methylbutanoyl)dihydrolipoyllysine (R03174, EC 2.3.1.168). Catalysed by 2-oxoisovalerate dehydrogenase E2 component (dihydrolipoyl transacylase): pdhC.
  2-Methylbut-2-enoyl-CoA => (2S,3S)-3-Hydroxy-2-methylbutanoyl-CoA. (2S,3S)-3-Hydroxy-2-methylbutanoyl-CoA <=> 2-Methylbut-2-enoyl-CoA + H2O (R04204, EC 4.2.1.17). Catalysed by 3-hydroxyacyl-CoA dehydrogenase / enoyl-CoA hydratase / 3-hydroxybutyryl-CoA epimerase: yfcX (CbuG_1422).
  (2S,3S)-3-Hydroxy-2-methylbutanoyl-CoA <=> 2-Methylacetoacetyl-CoA. (2S,3S)-3-Hydroxy-2-methylbutanoyl-CoA + NAD+ <=> 2-Methylacetoacetyl-CoA + NADH + H+ (R04203, EC 1.1.1.35). Catalysed by 3-hydroxyacyl-CoA dehydrogenase / enoyl-CoA hydratase / 3-hydroxybutyryl-CoA epimerase: yfcX.
  Acetyl-CoA <=> Acetoacetyl-CoA. 2 Acetyl-CoA <=> CoA + Acetoacetyl-CoA (R00238, EC 2.3.1.9). Catalysed by acetyl-CoA C-acetyltransferase: CbuG_1031, CbuG_1424.
  [Dihydrolipoyllysine-residue (2-methylpropanoyl)transferase] S-(2-methylpropanoyl)dihydrolipoyllysine => 2-Methylpropanoyl-CoA + Enzyme N6-(dihydrolipoyl)lysine. 2-Methylpropanoyl-CoA + Enzyme N6-(dihydrolipoyl)lysine <=> CoA + [Dihydrolipoyllysine-residue (2-methylpropanoyl)transferase] S-(2-methylpropanoyl)dihydrolipoyllysine (R02662, EC 2.3.1.168). Catalysed by 2-oxoisovalerate dehydrogenase E2 component (dihydrolipoyl transacylase): pdhC.
  2-Methylprop-2-enoyl-CoA => (S)-3-Hydroxyisobutyryl-CoA. 2-Methylprop-2-enoyl-CoA + H2O <=> (S)-3-Hydroxyisobutyryl-CoA (R04224, EC 4.2.1.17). Catalysed by 3-hydroxyacyl-CoA dehydrogenase / enoyl-CoA hydratase / 3-hydroxybutyryl-CoA epimerase: yfcX.
  (S)-3-Hydroxyisobutyrate <=> (S)-Methylmalonate semialdehyde. (S)-3-Hydroxyisobutyrate + NAD+ <=> (S)-Methylmalonate semialdehyde + NADH + H+ (R05066, EC 1.1.1.31). Catalysed by 3-hydroxyisobutyrate dehydrogenase: mmsB (CbuG_1079).
  3-Methylcrotonyl-CoA <=> 3-Hydroxyisovaleryl-CoA. 3-Hydroxyisovaleryl-CoA <=> 3-Methylcrotonyl-CoA + H2O (R04137, EC 4.2.1.17). Catalysed by 3-hydroxyacyl-CoA dehydrogenase / enoyl-CoA hydratase / 3-hydroxybutyryl-CoA epimerase: yfcX.
  Acetoacetate => Acetoacetyl-CoA. ATP + Acetoacetate + CoA <=> AMP + Diphosphate + Acetoacetyl-CoA (R01357, EC 6.2.1.16). Catalysed by acetoacetyl-CoA synthetase: CbuG_1236.
  L-Valine <=> 3-Methyl-2-oxobutanoic acid. L-Valine + 2-Oxoglutarate <=> 3-Methyl-2-oxobutanoic acid + L-Glutamate (R01214, EC 2.6.1.42). Catalysed by branched-chain amino acid aminotransferase: CbuG_1593.
  L-Valine <=> 3-Methyl-2-oxobutanoic acid. L-Valine + H2O + NAD+ <=> 3-Methyl-2-oxobutanoic acid + Ammonia + NADH + H+ (R01434, EC 1.4.1.9). Catalysed by leucine dehydrogenase: CbuG_1363.
  L-Isoleucine <=> (S)-3-Methyl-2-oxopentanoic acid. L-Isoleucine + 2-Oxoglutarate <=> (S)-3-Methyl-2-oxopentanoic acid + L-Glutamate (R02199, EC 2.6.1.42). Catalysed by branched-chain amino acid aminotransferase: CbuG_1593.

Modules complete in this genome:
  Leucine degradation, leucine => acetoacetate + acetyl-CoA (M00036)
